De Novo Triacylglycerol Biosynthesis TG(20:3(8Z,11Z,14Z)/20:4(8Z,11Z,14Z,17Z)/22:6(4Z,7Z,10Z,13Z,16Z,19Z)) (SMP0092003, PW093024)

Organism: Rattus norvegicus
Category: Metabolic

Description:
A triglyceride (TG, triacylglycerol, TAG, or triacylglyceride) is an ester derived from glycerol and three fatty acids. Triglycerides are the main constituents of body fat in humans and other animals, as well as vegetable fat. They are also present in the blood to enable the bidirectional transference of adipose fat and blood glucose from the liver, and are a major component of human skin oils (Wikipedia). De novo biosynthesis of triglycerides is also known as the phosphatidic acid pathway, and it is mainly associated with the liver and adipose tissue. All membrane-localized enzymes are coloured dark green in the image. First, dihydroxyacetone phosphate (or glycerone phosphate) from glycolysis is used by the cytosolic enzyme glycerol-3-phosphate dehydrogenase [NAD(+)] to synthesize sn-glycerol 3-phosphate. Second, the mitochondrial outer membrane enzyme glycerol-3-phosphate acyltransferase esterifies an acyl-group to the sn-1 position of sn-glycerol 3-phosphate to form 1-acyl-sn-glycerol 3-phosphate (lysophosphatidic acid or LPA). The next three steps are localized to the endoplasmic reticulum membrane. The enzyme 1-acyl-sn-glycerol-3-phosphate acyltransferase converts LPA into phosphatidic acid (1,2-diacyl-sn-glycerol 3-phosphate) by esterifying an acyl-group to the sn-2 position of the glycerol backbone. Next, magnesium-dependent phosphatidate phosphatase catalyzes the conversion of phosphatidic acid into diacylglycerol. Last, the enzyme diacylglycerol O-acyltransferase synthesizes triacylglycerol from diacylglycerol and a fatty acyl-CoA.

Reactions:
1. NADH + Dihydroxyacetone phosphate + Hydrogen Ion => NAD + Glycerol 3-phosphate; catalyst: Glycerol-3-phosphate dehydrogenase [NAD(+)], cytoplasmic (Gpd1l)
2. Dihomo-gamma-Linolenoyl-CoA + Glycerol 3-phosphate => Coenzyme A + LPA(20:3(8Z,11Z,14Z)/0:0); catalyst: Glycerol-3-phosphate acyltransferase 2, mitochondrial (Gpat2)
3. Transport: LPA(20:3(8Z,11Z,14Z)/0:0) [Mitochondrial Outer Membrane] => LPA(20:3(8Z,11Z,14Z)/0:0) [Endoplasmic Reticulum Membrane]
4. Eicosatetraenoyl-CoA + LPA(20:3(8Z,11Z,14Z)/0:0) => Coenzyme A + PA(20:3(8Z,11Z,14Z)/20:4(8Z,11Z,14Z,17Z)); catalyst: 1-acylglycerol-3-phosphate O-acyltransferase 1
5. Water + PA(20:3(8Z,11Z,14Z)/20:4(8Z,11Z,14Z,17Z)) => DG(20:3(8Z,11Z,14Z)/20:4(8Z,11Z,14Z,17Z)/0:0) + Phosphate; catalyst: Lipin 2
6. DG(20:3(8Z,11Z,14Z)/20:4(8Z,11Z,14Z,17Z)/0:0) + Docosahexaenoyl-CoA => Coenzyme A + TG(20:3(8Z,11Z,14Z)/20:4(8Z,11Z,14Z,17Z)/22:6(4Z,7Z,10Z,13Z,16Z,19Z)); catalyst: Diacylglycerol O-acyltransferase (Dgat1)

Linked pathways:
Glycolysis via Dihydroxyacetone phosphate

Proteins:
Glycerol-3-phosphate dehydrogenase [NAD(+)] (Gpd1l, D3ZAP9); Glycerol-3-phosphate acyltransferase 2, mitochondrial (Gpat2, D3ZI76); 1-acylglycerol-3-phosphate O-acyltransferase 1; Lipin 2; Diacylglycerol O-acyltransferase 1 (Dgat1, Q9ERM3)

Metabolites:
Coenzyme A; DG(20:3(8Z,11Z,14Z)/20:4(8Z,11Z,14Z,17Z)/0:0); Dihomo-gamma-Linolenoyl-CoA; Dihydroxyacetone phosphate; Docosahexaenoyl-CoA; Eicosatetraenoyl-CoA; Glycerol 3-phosphate; Hydrogen Ion; LPA(20:3(8Z,11Z,14Z)/0:0); NAD; NADH; PA(20:3(8Z,11Z,14Z)/20:4(8Z,11Z,14Z,17Z)); Phosphate; TG(20:3(8Z,11Z,14Z)/20:4(8Z,11Z,14Z,17Z)/22:6(4Z,7Z,10Z,13Z,16Z,19Z)); Water